Path2Models BMID000000141240: Vitamin B6 metabolism
Organism: Moorella thermoacetica (strain ATCC 39073)
13 reactions and 9 genes.
The model assigns no subsystems; reactions are grouped by the KEGG pathway of their KEGG reaction, so a group may be only a fragment of its pathway. Arrows are two-way because the pipeline did not curate directions.

- dioxygen + pyridoxine 5'-phosphate(2-) <-> pyridoxal 5'-phosphate + hydrogen peroxide in the intracellular. Pyridoxine 5-phosphate:oxygen oxidoreductase (EC 1.4.3.5), no gene assigned. KEGG R00278.
- H(+) + pyridoxal 5'-phosphate + 3 H2O + L-glutamate + phosphate <-> D-ribulose 5-phosphate(2-) + L-glutamine zwitterion + D-glyceraldehyde 3-phosphate in the intracellular. Pyridoxal 5-phosphate synthase (EC 4.3.3.6), encoded by Moth_0010 or Moth_0009. KEGG R07456.
- H(+) + pyridoxal 5'-phosphate + ADP <-> ATP + pyridoxal in the intracellular. ATP:pyridoxal 5'-phosphotransferase (EC 2.7.1.35), no gene assigned. KEGG R00174.
- H2O + pyridoxamine 5'-phosphate(1-) + dioxygen <-> NH4(+) + pyridoxal 5'-phosphate + hydrogen peroxide in the intracellular. Pyridoxamine-5'-phosphate:oxygen oxidoreductase (deaminating) (EC 1.4.3.5), encoded by MetaCyc_GH0A_1484_MONOMER. KEGG R00277.
- H(+) + pyridoxamine 5'-phosphate(1-) + ADP <-> ATP + pyridoxaminium(1+) in the intracellular. ATP:pyridoxal 5'-phosphotransferase (EC 2.7.1.35), no gene assigned. KEGG R02493.
- H(+) + pyridoxine 5'-phosphate(2-) + ADP <-> ATP + pyridoxine in the intracellular. ATP:pyridoxine 5'-phosphotransferase (EC 2.7.1.-, 2.7.1.35), no gene assigned. KEGG R01909.
- 2 H(+) + (2S)-2-amino-3-oxo-4-(phosphonatooxy)butanoate <-> 3-ammonio-2-oxopropyl phosphate(1-) + CO(2) in the intracellular. R07406 (EC 1.1.1.262), no gene assigned. KEGG R07406.
- H(+) + 2 H2O + pyridoxine 5'-phosphate(2-) + phosphate <-> 3-ammonio-2-oxopropyl phosphate(1-) + 1-deoxy-D-xylulose 5-phosphate(2-) in the intracellular. pyridoxine 5'-phosphate synthase (EC 2.6.99.2), no gene assigned. KEGG R05838.
- H2O + 4-(phosphonooxy)-L-threonine <-> 4-hydroxy-L-threonine + phosphate in the intracellular. O-Phospho-4-hydroxy-L-threonine phospho-lyase (adding water) (EC 4.2.3.1), encoded by Moth_1306 or Moth_1998. KEGG R05086.
- 2 H(+) + NADH(2-) + (2S)-2-amino-3-oxo-4-(phosphonatooxy)butanoate <-> 4-(phosphonooxy)-L-threonine + NAD(+) in the intracellular. NAD-dependent threonine 4-phosphate dehydrogenase (EC 1.1.1.262), encoded by Moth_0727 or MetaCyc_GH0A_763_MONOMER. KEGG R05681.
- H(+) + NADH(2-) + (R)-3-hydroxy-2-oxo-4-(phosphonatoooxy)butanoate <-> 4-O-phosphonato-D-erythronate(3-) + NAD(+) in the intracellular. 4-phospho-D-erythronate:NAD+ 2-oxidoreductase (EC 1.1.1.290), encoded by MetaCyc_GH0A_21_MONOMER. KEGG R04210.
- H2O + D-erythrose 4-phosphate(2-) + NAD(+) <-> 2 H(+) + NADH(2-) + 4-O-phosphonato-D-erythronate(3-) in the intracellular. D-erythrose 4-phosphate:NAD+ oxidoreductase (EC 1.2.1.72), encoded by MetaCyc_GH0A_279_MONOMER. KEGG R01825.
- 2-oxoglutarate + 4-(phosphonooxy)-L-threonine <-> (R)-3-hydroxy-2-oxo-4-(phosphonatoooxy)butanoate + L-glutamate in the intracellular. O-Phospho-4-hydroxy-L-threonine:2-oxoglutarate aminotransferase (EC 2.6.1.52), no gene assigned. KEGG R05085.

Genes: Moth_0010, Moth_0009, Moth_1306, Moth_1998, Moth_0727, MetaCyc_GH0A_763_MONOMER, MetaCyc_GH0A_1484_MONOMER, MetaCyc_GH0A_21_MONOMER, MetaCyc_GH0A_279_MONOMER